One subsystem of GCA_900475675.1 (dienerlab/2026_strain_course), a genome-scale metabolic model of an organism or community that the file does not name: 9 reactions and 3 genes.

reaction | equation | compartment | EC | gene rule | PMID
2-Methyl-3-oxopropanoate:NAD+ oxidoreductase (CoA-propanoylating) | NAD + CoA + 3-Oxo-2-methylpropanoate → CO2 + NADH + Propionyl-CoA | cytosol | 1.2.1.27 | LS483403_1_545 | -
L-Leucine:2-oxoglutarate aminotransferase | 2-Oxoglutarate + L-Leucine ⇌ L-Glutamate + 4MOP | cytosol | 2.6.1.42 | LS483403_1_696 | -
L-Valine:2-oxoglutarate aminotransferase | 2-Oxoglutarate + L-Valine ⇌ L-Glutamate + 3-Methyl-2-oxobutanoate | cytosol | 2.6.1.42 | LS483403_1_696 | -
L-Isoleucine:2-oxoglutarate aminotransferase | 2-Oxoglutarate + L-Isoleucine ⇌ L-Glutamate + 3MOP | cytosol | 2.6.1.42 | LS483403_1_696 | -
(S)-3-methyl-2-oxopentanoate:NAD+ 2-oxidoreductase (CoA-methylbutanoylating) | NAD + CoA + 3MOP → CO2 + NADH + 2-Methylbutyryl-CoA | cytosol | 1.2.1.25 | LS483403_1_757 | -
3-methyl-2-oxobutanoate:NAD+ oxidoreductase (CoA-mehtylpropanoylating) | NAD + CoA + 3-Methyl-2-oxobutanoate → CO2 + NADH + Isobutyryl-CoA | cytosol | 1.2.1.25 | LS483403_1_757 | -
4-methyl-2-oxopentanoate:NAD+ oxidoreductase (CoA-mehtylpropanoylating) | NAD + CoA + 4MOP → CO2 + NADH + Isovaleryl-CoA | cytosol | 1.2.1.25 | LS483403_1_757 | -
3-Oxopropanoate:NAD+ oxidoreductase (decarboxylating, CoA-acetylating) | H2O + NAD + CoA + 3-Oxo-2-methylpropanoate → H+ + NADH + H2CO3 + Propionyl-CoA | cytosol | 1.2.1.27 | LS483403_1_545 | -
(S)-Methylmalonate semialdehyde:NAD+ oxidoreductase (CoA-propanoylating) | NAD + CoA + (2S)-2-methyl-3-oxopropanoate → CO2 + NADH + Propionyl-CoA | cytosol | 1.2.1.27 | LS483403_1_545 | -

Genes: LS483403_1_545, LS483403_1_696, LS483403_1_757

Subsystem: L-valine degradation I